Glycerophospholipid metabolism in Campylobacter jejuni
Subsystem of Campylobacter_jejuni_subsp__jejuni_M129_SEED_model (emmamglass/reconstructor), a genome-scale metabolic model of Campylobacter jejuni. It holds 6 reactions and 5 genes.
The model file names no subsystems; reactions are grouped by the subsystem or pathway that their identifiers have in BiGG, VMH, KEGG or MetaCyc, so a group may be only a fragment of its pathway.

- Aminoethanol => NH3 + Acetaldehyde in the cytosol_0. ethanolamine ammonia lyase acetaldehyde forming (EC 4.3.1.7), encoded by fig|1349827.3.peg.23.
- NADP + Glycerol-3-phosphate <=> NADPH + H+ + Glycerone-phosphate in the cytosol_0. sn-Glycerol-3-phosphate:NADP+ 2-oxidoreductase (EC 1.1.1.94), encoded by fig|1349827.3.peg.1248 or fig|1349827.3.peg.1248.
- NAD + Glycerol-3-phosphate <=> NADH + H+ + Glycerone-phosphate in the cytosol_0. sn-Glycerol-3-phosphate:NAD+ 2-oxidoreductase (EC 1.1.1.8, 1.1.1.94), encoded by fig|1349827.3.peg.1248 or fig|1349827.3.peg.1248.
- Glycerone-phosphate + Acyl-CoA <=> CoA + Acylglycerone phosphate in the cytosol_0. Acyl-CoA:glycerone-phosphate O-acyltransferase (EC 2.3.1.42), encoded by fig|1349827.3.peg.1834.
- Sterol + Lecithin <=> 2-Lysolecithin + Steryl ester in the cytosol_0. Phosphatidylcholine:sterol O-acyltransferase (EC 2.3.1.43), encoded by fig|1349827.3.peg.292.
- CTP + Phosphoethanolamine <=> PPi + CDPethanolamine in the cytosol_0. CTP:ethanolamine-phosphate cytidylyltransferase (EC 2.7.7.14), encoded by fig|1349827.3.peg.1505.

Genes: fig|1349827.3.peg.23, fig|1349827.3.peg.1248, fig|1349827.3.peg.292, fig|1349827.3.peg.1505, fig|1349827.3.peg.1834